One subsystem of AGORA2 Streptococcus pneumoniae GA40410, a genome-scale metabolic model of Streptococcus pneumoniae GA40410, version 2.01: 22 reactions and 15 genes.

1. Carbamoyl-Phosphate Synthase (Glutamine-Hydrolysing), EC 6.3.5.5
   2 ATP + L-glutamine + H2O + Bicarbonate -> 2 ADP + Carbamoyl phosphate + L-glutamate + 2 H+ + phosphate  (cytosol)
   Genes: 760805.3.1228_1.peg or 760805.3.1229_4.peg

2. aspartate carbamoyltransferase, EC 2.1.3.2
   L-aspartate + Carbamoyl phosphate -> N-Carbamoyl-L-aspartate + H+ + phosphate  (cytosol)
   Genes: 760805.3.1230_5.peg

3. Dihydroorotase, EC 3.5.2.3
   (S)-dihydroorotate + H2O <-> N-Carbamoyl-L-aspartate + H+  (cytosol)
   Genes: 760805.3.981_6.peg

4. CTP Synthase (Glutamine), EC 6.3.4.2
   ATP + L-glutamine + H2O + UTP -> ADP + CTP + L-glutamate + 2 H+ + phosphate  (cytosol)
   Genes: 760805.3.464_19.peg

5. Fumarate dependent DHORD, EC 1.3.98.1
   (S)-dihydroorotate + Fumarate -> Orotate + Succinate  (cytosol)
   Genes: 760805.3.726_9.peg

6. Orotidine-5-phosphate pyrophosphate phosphoribosyltransferase, EC 2.4.2.10
   Orotate + 5-Phospho-alpha-D-ribose 1-diphosphate -> Orotidine 5-phosphate + Diphosphate  (cytosol)
   Genes: 760805.3.669_13.peg

7. Orotidine-5-Phosphate Decarboxylase, EC 4.1.1.23
   H+ + Orotidine 5-phosphate -> CO2 + UMP  (cytosol)
   Genes: 760805.3.668_14.peg

8. Uridine Kinase (ATP:Uridine), EC 2.7.1.213, 2.7.1.48
   ATP + Uridine -> ADP + H+ + UMP  (cytosol)
   Genes: CN43_RS08915

9. cytidine kinase (dCTP:Cytidine), EC 2.7.1.48
   Cytidine + dCTP -> CMP + dCDP + H+  (cytosol)
   Genes: CN43_RS08915

10. cytidine kinase (dUTP:Cytidine), EC 2.7.1.48
   Cytidine + dUTP -> CMP + dUDP + H+  (cytosol)
   Genes: CN43_RS08915

11. cytidine kinase (dATP:Cytidine), EC 2.7.1.48
   Cytidine + dATP -> CMP + dADP + H+  (cytosol)
   Genes: CN43_RS08915

12. cytidine kinase (dGTP:Cytidine), EC 2.7.1.48
   Cytidine + dGTP -> CMP + dGDP + H+  (cytosol)
   Genes: CN43_RS08915

13. cytidine kinase (dTTP:Cytidine), EC 2.7.1.48
   Cytidine + dTTP -> CMP + dTDP + H+  (cytosol)
   Genes: CN43_RS08915

14. uridine kinase (GTP:Uridine), EC 2.7.1.48
   GTP + Uridine -> GDP + H+ + UMP  (cytosol)
   Genes: CN43_RS08915

15. uridine kinase (ITP:Uridine), EC 2.7.1.48
   ITP(3-) + Uridine -> H+ + IDP(3-) + UMP  (cytosol)
   Genes: CN43_RS08915

16. uridine kinase (UTP:Uridine), EC 2.7.1.48
   Uridine + UTP -> H+ + UDP + UMP  (cytosol)
   Genes: CN43_RS08915

17. uridine kinase (dCTP:Uridine), EC 2.7.1.48
   dCTP + Uridine -> dCDP + H+ + UMP  (cytosol)
   Genes: CN43_RS08915

18. uridine kinase (dUTP:Uridine), EC 2.7.1.48
   dUTP + Uridine -> dUDP + H+ + UMP  (cytosol)
   Genes: CN43_RS08915

19. uridine kinase (dATP:Uridine), EC 2.7.1.48
   dATP + Uridine -> dADP + H+ + UMP  (cytosol)
   Genes: CN43_RS08915

20. uridine kinase (dGTP:Uridine), EC 2.7.1.48
   dGTP + Uridine -> dGDP + H+ + UMP  (cytosol)
   Genes: CN43_RS08915

21. uridine kinase (dTTP:Uridine), EC 2.7.1.48
   dTTP + Uridine -> dTDP + H+ + UMP  (cytosol)
   Genes: CN43_RS08915

22. yUMP synthetase, EC 4.2.1.70
   alpha-D-Ribose 5-phosphate + uracil <-> H2O + Pseudouridine 5-phosphate  (cytosol)
   Genes: (CN43_RS08925 and CN43_RS10645) or (CN43_RS07700 and unknown genes and (CN43_RS06510 or CN43_RS04770) and CN43_RS11995 and unknown gene)

Genes: 760805.3.1230_5.peg, 760805.3.1228_1.peg, 760805.3.1229_4.peg, 760805.3.464_19.peg, 760805.3.726_9.peg, 760805.3.981_6.peg, 760805.3.668_14.peg, 760805.3.669_13.peg, CN43_RS08915, CN43_RS08925, CN43_RS10645, CN43_RS07700, CN43_RS06510, CN43_RS04770, CN43_RS11995

Subsystem: Pyrimidine synthesis